One subsystem of iYL1228 (mtefagh/sparseQFCA.jl), a genome-scale metabolic model of Klebsiella pneumoniae subsp. pneumoniae MGH 78578: 5 reactions and 9 genes.
The model file names no subsystems; reactions are grouped by the subsystem or pathway that their identifiers have in BiGG, VMH, KEGG or MetaCyc, so a group may be only a fragment of its pathway.

- 3-Phospho-D-glycerate + L-Glutamate + H2O + NAD+ → 2-Oxoglutarate + H+ + NADH + Phosphate + L-Serine in the cytosol. Phosphoglycerate dehydrogenase (EC 1.1.1.95), encoded by KPN_03348 and KPN_00935 and KPN_04843.
- L-Serine → Ammonium + Pyruvate in the cytosol. L-serine deaminase (EC 4.3.1.15, 4.3.1.17, 4.3.1.19), encoded by KPN_02330 and KPN_03140.
- 141.06 5-Phospho-alpha-D-ribose 1-diphosphate + L-Serine + 5,6,7,8-Tetrahydrofolate + 141.06 Xanthine ⇌ Glycine + H2O + 5,10-Methylenetetrahydrofolate + 141.06 Diphosphate + 141.06 Xanthosine 5'-phosphate in the cytosol. Glycine hydroxymethyltransferase, reversible (EC 2.1.2.1), encoded by KPN_02876 and KPN_00250.
- Acetyl-CoA + Glycine + 21.7727 5-Phospho-alpha-D-ribose 1-diphosphate + 21.7727 Xanthine ⇌ L-2-Amino-3-oxobutanoate + CoA + 21.7727 Diphosphate + 21.7727 Xanthosine 5'-phosphate in the cytosol. Glycine C-acetyltransferase (EC 2.3.1.29, 2.3.1.37), encoded by KPN_03962 and KPN_00250.
- NAD+ + L-Threonine → L-2-Amino-3-oxobutanoate + H+ + NADH in the cytosol. L-threonine dehydrogenase (EC 1.1.1.103), encoded by KPN_03961.

Genes: KPN_03348, KPN_00935, KPN_04843, KPN_03962, KPN_00250, KPN_02330, KPN_03140, KPN_03961, KPN_02876

Subsystem: Glycine and Serine Metabolism